One subsystem of SRR9275175.asm1 (Gibbons-Lab/2021_microbiome_course_data), a genome-scale metabolic model of an organism or community that the file does not name: 3 reactions and 4 genes.
The model file names no subsystems; reactions are grouped by the subsystem or pathway that their identifiers have in BiGG, VMH, KEGG or MetaCyc, so a group may be only a fragment of its pathway.

1. Dihydrofolate reductase (NAD+), EC 1.5.1.3
   7,8-Dihydrofolate + H+ + NADH => NAD+ + 5,6,7,8-Tetrahydrofolate  (cytosol)
   Genes: k141_125_95
   KEGG R00936; MetaNetX MNXR97402

2. Glycine cleavage complex, EC 2.1.2.10
   S Aminomethyldihydrolipoylprotein CH6NS2X + 5,6,7,8-Tetrahydrofolate => Dihydrolipolprotein H2S2X + 5,10-Methylenetetrahydrofolate + Ammonium  (cytosol)
   Genes: k141_145_124 or (k141_145_124 and k141_150_147)
   KEGG R04125; MetaNetX MNXR100068

3. FGFT_1
   N1-(5-Phospho-D-ribosyl)glycinamide + H2O + 5,10-Methenyltetrahydrofolate => N2-Formyl-N1-(5-phospho-D-ribosyl)glycinamide + 2 H+ + 5,6,7,8-Tetrahydrofolate  (cytosol)
   Genes: k141_99_104

Subsystem: One carbon pool by folate